Arginine biosynthesis - Acinetobacter sp. C26M
KEGG pathway accz00220
Organism: Acinetobacter sp. C26M
Derived from the reference map by orthology, which does not show that the pathway is active here.
Only part of this genome's gene assignments is listed here.
Class: Metabolism > Amino acid metabolism

[Ornithine biosynthesis, glutamate => ornithine (module M00028, partly present)]
Step 1: L-Glutamate => N-Acetyl-L-glutamate. Acetyl-CoA + L-Glutamate <=> CoA + N-Acetyl-L-glutamate (R00259, EC 2.3.1.1). Catalysed by amino-acid N-acetyltransferase: argA (NDN11_17840).
Step 2: N-Acetyl-L-glutamate => N-Acetyl-L-glutamate 5-phosphate. ATP + N-Acetyl-L-glutamate <=> ADP + N-Acetyl-L-glutamate 5-phosphate (R02649, EC 2.7.2.8). Catalysed by acetylglutamate kinase: argB (NDN11_04550).
Step 3: N-Acetyl-L-glutamate 5-phosphate => N-Acetyl-L-glutamate 5-semialdehyde. N-Acetyl-L-glutamate 5-semialdehyde + Orthophosphate + NADP+ <=> N-Acetyl-L-glutamate 5-phosphate + NADPH + H+ (R03443, EC 1.2.1.38). Catalysed by N-acetyl-gamma-glutamyl-phosphate reductase: argC (NDN11_08355).
Step 4: N-Acetyl-L-glutamate 5-semialdehyde => N-Acetylornithine. Reaction R02283.
Step 5: N-Acetylornithine => L-Ornithine. Reaction R00669 or R02282.

[Further reactions]
* L-Citrulline + L-Aspartate => N-(L-Arginino)succinate. ATP + L-Citrulline + L-Aspartate <=> AMP + Diphosphate + N-(L-Arginino)succinate (R01954, EC 6.3.4.5). Catalysed by argininosuccinate synthase: argG (NDN11_11820).
* L-Glutamine => Carbamoyl phosphate. 2 ATP + L-Glutamine + HCO3- + H2O <=> 2 ADP + Orthophosphate + L-Glutamate + Carbamoyl phosphate (R00575, EC 6.3.5.5). Catalysed by carbamoyl-phosphate synthase small subunit: carA (NDN11_13795).
* L-Glutamate <=> Ammonia. L-Glutamate + NADP+ + H2O <=> 2-Oxoglutarate + Ammonia + NADPH + H+ (R00248, EC 1.4.1.4). Catalysed by glutamate dehydrogenase (NADP+): gdhA (NDN11_12970).
* L-Glutamine => Ammonia. L-Glutamine + H2O <=> L-Glutamate + Ammonia (R00256, EC 6.3.5.5). Catalysed by carbamoyl-phosphate synthase small subunit: carA.
